iPae_1146_medium (maxm4/paSAmcs): Phenylalanine, tyrosine and tryptophan biosynthesis
Organism: Pseudomonas aeruginosa PAO1
16 reactions and 22 genes.

1. shikimate dehydrogenase, EC 1.1.1.25, 1.1.1.282
   NADP + Shikimate <-> H+ + NADPH + 3-Dehydroshikimate  (cytoplasm)
   Genes: aroE [PA0025]

2. phenylalanine transaminase, EC 2.6.1.1, 2.6.1.1, 2.6.1.9, 2.6.1.5, 2.6.1.57, 2.6.1.58, 2.6.1.9
   2-Oxoglutarate + L-Phenylalanine <-> L-Glutamate + Phenylpyruvate  (cytoplasm)
   Genes: phhC [PA0870] or PA3139

3. prephenate dehydratase, EC 4.2.1.51, 4.2.1.91
   H+ + Prephenate <-> H2O + CO2 + Phenylpyruvate  (cytoplasm)
   Genes: pheA [PA3166] or pheC [PA3475]

4. 3-deoxy-D-arabino-heptulosonate 7-phosphate synthetase, EC 2.5.1.54, 4.1.2.15
   H2O + D-Erythrose4-phosphate + Phosphoenolpyruvate -> H+ + Phosphate + DAHP  (cytoplasm)
   Genes: PA1750 or PA2943

5. 3-dehydroquinate synthase, EC 4.2.3.4, 4.6.1.3
   DAHP -> H+ + Phosphate + 5-Dehydroquinate  (cytoplasm)
   Genes: aroB [PA5038]

6. 3-dehydroquinate dehydratase, EC 4.2.1.10
   5-Dehydroquinate -> H2O + 3-Dehydroshikimate  (cytoplasm)
   Genes: aroQ1 [PA4846] or aroQ2 [PA0245]

7. shikimate kinase, EC 2.7.1.71
   ATP + Shikimate <-> ADP + 3-phosphoshikimate  (cytoplasm)
   Genes: aroK [PA5039]

8. 3-phosphoshikimate 1-carboxyvinyltransferase, EC 2.5.1.19
   Phosphoenolpyruvate + 3-phosphoshikimate <-> H+ + Phosphate + 5-O--1-Carboxyvinyl-3-phosphoshikimate  (cytoplasm)
   Genes: PA3164

9. chorismate synthase, EC 4.2.3.5
   5-O--1-Carboxyvinyl-3-phosphoshikimate -> H+ + Phosphate + Chorismate  (cytoplasm)
   Genes: aroC [PA1681]

10. anthranilate synthase, EC 4.1.3.27
   L-Glutamine + Chorismate -> H+ + Pyruvate + L-Glutamate + Anthranilate  (cytoplasm)
   Genes: (phnA [PA1001] and phnB [PA1002]) or (trpE [PA0609] and trpG [PA0649])

11. anthranilate phosphoribosyltransferase, EC 2.4.2.18
   Anthranilate + PRPP -> PPi + N-5-phosphoribosyl-anthranilate  (cytoplasm)
   Genes: trpD [PA0650]

12. phosphoribosylanthranilate isomerase, EC 5.3.1.24
   N-5-phosphoribosyl-anthranilate <-> 1-(2-carboxyphenylamino)-1-deoxyribulose 5-phosphate  (cytoplasm)
   Genes: trpF [PA3113]

13. indole-3-glycerol-phosphate synthase, EC 4.1.1.48
   H+ + 1-(2-carboxyphenylamino)-1-deoxyribulose 5-phosphate -> H2O + CO2 + Indoleglycerol phosphate  (cytoplasm)
   Genes: trpC [PA0651]

14. tryptophan synthase (indoleglycerol phosphate), EC 4.2.1.20
   L-Serine + Indoleglycerol phosphate -> H2O + Glyceraldehyde3-phosphate + L-Tryptophan  (cytoplasm)
   Genes: trpA [PA0035] and trpB [PA0036]

15. chorismate mutase, EC 5.4.99.5
   Chorismate -> Prephenate  (cytoplasm)
   Genes: pheA [PA3166]

16. prephenate dehydrogenase, EC 1.3.1.12, 1.3.1.43, 1.3.1.52
   NAD + Prephenate -> NADH + CO2 + p-hydroxyphenylpyruvate  (cytoplasm)
   Genes: PA3164

Genes: aroE, PA3164, phnA, phnB, trpE, trpG, trpA, trpB, phhC, PA3139, PA1750, PA2943, aroQ1, aroQ2, trpD, trpC, aroC, trpF, pheA, pheC, aroB, aroK